AGORA2 Enterococcus faecalis HH22: Glyoxylate and dicarboxylate metabolism
Organism: Enterococcus faecalis HH22
3 reactions and 2 genes.

1. Phosphoglycolate Phosphatase (PGLYCP), EC 3.1.3.18
   2-phosphonatoglycolate(3-) + H2O => glycolate + phosphate  (cytosol)
   Genes: UKU_RS05330
   MetaNetX MNXR4193

2. tartronate semialdehyde reductase irreversible (TRSAR)
   2-Hydroxy-3-oxopropanoate + H+ + NADH => D-glycerate + NAD+  (cytosol)
   Genes: UKU_RS19045

3. tartronate semialdehyde reductase, NADP (TRSARry), EC 1.1.1.60
   2-Hydroxy-3-oxopropanoate + H+ + NADPH <=> D-glycerate + NADP+  (cytosol)
   Genes: UKU_RS19045
   MetaNetX MNXR6034